leucine degradation III in an organism or community that the file does not name
Subsystem of Oxford Tomato Core Model (corihart/Thesis_code), a genome-scale metabolic model of an organism or community that the file does not name. It holds 4 reactions.

reaction | equation | compartment | EC | gene rule | PMID
BRANCHED_CHAINAMINOTRANSFERLEU_RXN_m_00: BRANCHED-CHAINAMINOTRANSFERLEU-RXN:Branched-chain amino acid aminotransferase | 2-KETOGLUTARATE + LEU <=> GLT + 2K-4CH3-PENTANOATE | m_00 | 2.6.1.42 | - | -
BRANCHED_CHAINAMINOTRANSFERLEU_RXN_p_00: BRANCHED-CHAINAMINOTRANSFERLEU-RXN:Branched-chain amino acid aminotransferase | LEU + 2-KETOGLUTARATE <=> GLT + 2K-4CH3-PENTANOATE | p_00 | 2.6.1.42 | - | -
BRANCHED_CHAINAMINOTRANSFERLEU_RXN_m_12: BRANCHED-CHAINAMINOTRANSFERLEU-RXN:Branched-chain amino acid aminotransferase | 2-KETOGLUTARATE + LEU <=> GLT + 2K-4CH3-PENTANOATE | m_12 | 2.6.1.42 | - | -
BRANCHED_CHAINAMINOTRANSFERLEU_RXN_p_12: BRANCHED-CHAINAMINOTRANSFERLEU-RXN:Branched-chain amino acid aminotransferase | LEU + 2-KETOGLUTARATE <=> GLT + 2K-4CH3-PENTANOATE | p_12 | 2.6.1.42 | - | -